Peptidoglycan biosynthesis in Enterococcus faecalis str. Symbioflor 1
Subsystem of Path2Models BMID000000142504, a genome-scale metabolic model of Enterococcus faecalis str. Symbioflor 1. It holds 17 reactions and 14 genes.
The model assigns no subsystems; reactions are grouped by the KEGG pathway of their KEGG reaction, so a group may be only a fragment of its pathway. Arrows are two-way because the pipeline did not curate directions.

1. UDP-N-acetylmuramoyl-L-alanyl-D-glutamyl-meso-2,6-diaminoheptanedioate:D-alanyl-D-alanine ligase(ADP-forming) (MNXR5251_i), EC 6.3.2.10, 6.3.2.15
   H(+) + UDP-N-acetylmuramoyl-L-alanyl-D-glutamyl-6-carboxy-L-lysyl-D-alanyl-D-alanine + ADP + phosphate <-> UDP-N-acetylmuramoyl-L-alanyl-D-gamma-glutamyl-meso-2,6-diaminoheptanedioate(4-) + ATP + D-alanyl-D-alanine  (intracellular)
   Genes: EFS1_0672
   KEGG R04617

2. D-alanine:D-alanine ligase (ADP-forming) (MNXR614_i), EC 6.3.2.4
   H(+) + D-alanyl-D-alanine + ADP + phosphate <-> 2 D-alanine zwitterion + ATP  (intracellular)
   Genes: EFS1_0671
   KEGG R01150

3. UDP-N-acetylmuramoyl-L-alanyl-D-glutamyl-L-lysine:alanyl-D-alanine ligase (ADP-forming) (MNXR56012_i), EC 6.3.2.10
   H(+) + ADP + UDP-N-acetyl-alpha-D-muramoyl-L-alanyl-gamma-D-glutamyl-L-lysyl-D-alanyl-D-alanine + phosphate <-> ATP + D-alanyl-D-alanine + UDP-N-acetylmuramoyl-L-alanyl-D-gamma-glutamyl-L-lysine(3-)  (intracellular)
   Genes: EFS1_0672
   KEGG R04573

4. UDP-N-acetylmuramoyl-L-alanyl-D-glutamate:L-lysine gamma-ligase (ADP-forming) (MNXR55972_i), EC 6.3.2.7
   H(+) + ADP + UDP-N-acetylmuramoyl-L-alanyl-D-gamma-glutamyl-L-lysine(3-) + phosphate <-> ATP + L-lysinium(1+) + UDP-N-acetylmuramoyl-L-alanyl-D-glutamate(4-)  (intracellular)
   Genes: EFS1_0515
   KEGG R02786

5. UDP-N-acetylmuramoyl-L-alanyl-D-glutamate:(L)-meso-2,6-diaminoheptanedioate gamma-ligase (ADP-forming) (MNXR5186_i), EC 6.3.2.13
   H(+) + UDP-N-acetylmuramoyl-L-alanyl-D-gamma-glutamyl-meso-2,6-diaminoheptanedioate(4-) + ADP + phosphate <-> ATP + meso-2,6-diaminopimelic acid dizwitterion + UDP-N-acetylmuramoyl-L-alanyl-D-glutamate(4-)  (intracellular)
   Genes: EFS1_2062
   KEGG R02788

6. UDP-N-acetylmuramoyl-L-alanine:D-glutamate ligase(ADP-forming) (MNXR5205_i), EC 6.3.2.9
   H(+) + ADP + phosphate + UDP-N-acetylmuramoyl-L-alanyl-D-glutamate(4-) <-> UDP-N-acetylmuramoyl-L-alaninate(3-) + ATP + D-glutamate  (intracellular)
   Genes: EFS1_0820
   KEGG R02783

7. UDP-N-acetylmuramate:L-alanine ligase (ADP-forming) (MNXR55986_i), EC 6.3.2.8
   H(+) + UDP-N-acetylmuramoyl-L-alaninate(3-) + ADP + phosphate <-> ATP + L-alanine zwitterion + UDP-N-acetyl-alpha-D-muramate  (intracellular)
   Genes: EFS1_1636
   KEGG R03193

8. UDP-N-acetylmuramate:NADP+ oxidoreductase (MNXR56251_i), EC 1.1.1.158
   H(+) + NADH(2-) + UDP-N-acetyl-3-O-(1-carboxylatovinyl)-alpha-D-glucosamine <-> UDP-N-acetyl-alpha-D-muramate + NAD(+)  (intracellular)
   Genes: EFS1_2198
   KEGG R03191

9. UDP-N-acetylmuramate:NADP+ oxidoreductase (MNXR55988_i), EC 1.1.1.158
   H(+) + UDP-N-acetyl-3-O-(1-carboxylatovinyl)-alpha-D-glucosamine + NADPH <-> NADP(+) + UDP-N-acetyl-alpha-D-muramate  (intracellular)
   Genes: EFS1_2198
   KEGG R03192

10. undecaprenyl-diphosphate phosphohydrolase (MNXR56541_i), EC 3.6.1.27
   H2O + Undecaprenyl diphosphate <-> H(+) + ditrans,octacis-undecaprenyl phosphate + phosphate  (intracellular)
   Genes: EFS1_1964
   KEGG R05627

11. UDPMurAc(oyl-L-Ala-D-gamma-Glu-L-Lys-D-Ala-D-Ala):undecaprenyl-phosphate phospho-N-acetylmuramoyl-pentapeptide-transferase (MNXR59903_i), EC 2.7.8.13
   undecaprenyldiphosphonato-N-acetylmuramoyl-L-alanyl-D-gamma-glutamyl-L-lysyl-D-alanyl-D-alanine + UMP(2-) <-> UDP-N-acetyl-alpha-D-muramoyl-L-alanyl-gamma-D-glutamyl-L-lysyl-D-alanyl-D-alanine + ditrans,octacis-undecaprenyl phosphate  (intracellular)
   Genes: EFS1_0819
   KEGG R05629

12. UDP-N-acetylmuramoyl-L-alanyl-gamma-D-glutamyl-meso-2,6-diaminopimeloyl-D-alanyl-D-alanine:undecaprenyl-phosphate phospho-N-acetylmuramoyl-pentapeptide-transferase (MNXR36199_i), EC 2.7.8.13
   UDP-N-acetylmuramoyl-L-alanyl-D-glutamyl-6-carboxy-L-lysyl-D-alanyl-D-alanine + ditrans,octacis-undecaprenyl phosphate <-> N-acetylmuramoyl-L-alanyl-D-glutamyl-meso-2,6-diaminopimelyl-D-alanyl-D-alanine-diphosphoundecaprenol + UMP(2-)  (intracellular)
   Genes: EFS1_0819
   KEGG R05630

13. UDP-N-acetyl-D-glucosamine:undecaprenyl-diphospho-N-acetylmuramoyl-L-alanyl-gamma-D-glutamyl-meso-2,6-diaminopimeloyl-D-alanyl-D-alanine 4-beta-N-acetylglucosaminlytransferase (MNXR55985_i), EC 2.4.1.227
   H(+) + N-acetylmuramoyl-L-alanyl-D-glutamyl-meso-2,6-diaminopimelyl-D-alanyl-D-alanine-diphosphoundecaprenyl-N-acetylglucosamine + UDP <-> N-acetylmuramoyl-L-alanyl-D-glutamyl-meso-2,6-diaminopimelyl-D-alanyl-D-alanine-diphosphoundecaprenol + UDP-N-acetyl-alpha-D-glucosamine(2-)  (intracellular)
   Genes: EFS1_0821
   KEGG R05032, R06174

14. Phosphoenolpyruvate:UDP-N-acetyl-D-glucosamine 1-carboxyvinyl-transferase (MNXR55980_i), EC 2.5.1.7
   UDP-N-acetyl-alpha-D-glucosamine(2-) + phosphoenolpyruvate <-> UDP-N-acetyl-3-O-(1-carboxylatovinyl)-alpha-D-glucosamine + phosphate  (intracellular)
   Genes: EFS1_0997 or EFS1_2080
   KEGG R00660

15. UDP-N-acetyl-D-glucosamine:N-acetyl-alpha-D-muramyl(oyl-L-Ala-gamma-D-Glu-L-Lys-D-Ala-D-Ala)-diphosphoundecaprenol 4-beta-N-acetylglucosaminlytransferase (MNXR55984_i), EC 2.4.1.227
   H(+) + undecaprenyldiphosphonato-N-acetyl-(N-acetylglucosaminyl)muramoyl-L-alanyl-gamma-D-glutamyl-L-lysyl-D-alanyl-D-alanine + UDP <-> undecaprenyldiphosphonato-N-acetylmuramoyl-L-alanyl-D-gamma-glutamyl-L-lysyl-D-alanyl-D-alanine + UDP-N-acetyl-alpha-D-glucosamine(2-)  (intracellular)
   Genes: EFS1_0821
   KEGG R05662, R06173

16. L-alanyl-tRNA:undecaprenyl-diphospho-N-acetylmuramoyl-(N-acetylglucosamine)-L-alanyl-gamma-D-glutamyl-L-lysyl-(L-alanyl)-D-alanyl-D-alanine alanyltransferase (MNXR60920_i), EC 2.3.2.-
   Undecaprenyl-diphospho-N-acetylmuramoyl-(N-acetylglucosamine)-L-alanyl-gamma-D-glutamyl-L-lysyl-(L-alanyl-L-alanyl)-D-alanyl-D-alanine + tRNA(Ala) <-> Undecaprenyl-diphospho-N-acetylmuramoyl-(N-acetylglucosamine)-L-alanyl-gamma-D-glutamyl-L-lysyl-(L-alanyl)-D-alanyl-D-alanine + Ala-tRNA(Ala)  (intracellular)
   Genes: EFS1_1750
   KEGG R08780

17. L-alanyl-tRNA:undecaprenyl-diphospho-N-acetylmuramoyl-(N-acetylglucosamine)-L-alanyl-gamma-D-glutamyl-L-lysyl-D-alanyl-D-alanine N6-alanyltransferase (MNXR60919_i), EC 2.3.2.10
   undecaprenyldiphosphonato-N-acetyl-(N-acetylglucosaminyl)muramoyl-L-alanyl-gamma-D-glutamyl-L-lysyl-D-alanyl-D-alanine + Ala-tRNA(Ala) <-> Undecaprenyl-diphospho-N-acetylmuramoyl-(N-acetylglucosamine)-L-alanyl-gamma-D-glutamyl-L-lysyl-(L-alanyl)-D-alanyl-D-alanine + tRNA(Ala)  (intracellular)
   Genes: EFS1_2129
   KEGG R08779